Lysine metabolism in Escherichia coli KTE130
Subsystem of AGORA2 Escherichia coli KTE130, a genome-scale metabolic model of Escherichia coli KTE130, version 2.01. It holds 21 reactions and 22 genes.

1. Lysine biosynthesis AAA pathway 2/AcetylCoA to Lysine
   N2-Acetyl-L-aminoadipyl-delta-phosphate + NADPH -> N2-Acetyl-L-aminoadipate semialdehyde + NADP+ + phosphate  (cytosol)
   Genes: WP_000799956.1 or A1YG_RS02920

2. N2-(D-1-carboxylethyl)-L-lysine:NADP+ oxidoreductase (L-lysine-forming)
   H2O + Lysopine + NADP+ <-> H+ + L-lysine + NADPH + Pyruvate  (cytosol)
   Genes: WP_001295331.1 or A1YG_RS19350

3. Lysine 2,3-aminomutase (EC 5.4.3.2)
   L-lysine <-> (3S)-3,6-Diaminohexanoate  (cytosol)
   Genes: A1YG_RS23295

4. lysine decarboxylase, EC 4.1.1.18
   H+ + L-lysine -> 1,5-Diaminopentane + CO2  (cytosol)
   Genes: (WP_000978651.1 or WP_001295380.1) or A1YG_RS23620 or A1YG_RS21140

5. Cadaverine aminotranferase
   1,5-Diaminopentane + 2-Oxoglutarate -> L-glutamate + H2O + H+ + Piperideine  (cytosol)

6. 5-aminopentanoate:2-oxoglutarate aminotransferase, EC 2.6.1.48
   5-Aminopentanoate + 2-Oxoglutarate <-> L-glutamate + 5-Oxopentanoate  (cytosol)

7. succinyldiaminopimelate transaminase, EC 2.6.1.17
   2-Oxoglutarate + N-Succinyl-LL-2,6-diaminoheptanedioate <-> L-glutamate + N-Succinyl-2-L-amino-6-oxoheptanedioate  (cytosol)
   Genes: 1182715.3.4393_8.peg

8. glutarate-semialdehyde:NAD+ oxidoreductase, EC 1.2.1.20
   H2O + NAD+ + 5-Oxopentanoate <-> Glutarate + 2 H+ + NADH  (cytosol)

9. glutaryl-CoA synthetase, EC 6.2.1.6
   ATP + CoA + Glutarate -> ADP + glutaryl-CoA(5-) + phosphate  (cytosol)

10. Piperideine dehydrogenase, EC 1.5.1
   2 H2O + NAD+ + Piperideine -> 5-Aminopentanoate + H+ + NADH  (cytosol)

11. Lysine racemase
   L-lysine <-> D-lysine  (cytosol)
   Genes: A1YG_RS08760 or A1YG_RS00790

12. D-2,6-Diaminohexanoic acid 5,6-aminomutase
   D-lysine <-> 2,5-Diaminohexanoate  (cytosol)
   Genes: WP_000045305.1

13. 4-hydroxy-tetrahydrodipicolinate synthase
   L-Aspartate 4-semialdehyde + Pyruvate <-> 4-hydroxy-tetrahydrodipicolinate + H2O + H+  (cytosol)
   Genes: 1182715.3.3351.peg

14. 4-hydroxy-tetrahydrodipicolinate reductase
   4-hydroxy-tetrahydrodipicolinate + H+ + NADH <-> H2O + NAD+ + 2,3,4,5-Tetrahydrodipicolinate  (cytosol)
   Genes: 1182715.3.513.peg

15. tetrahydrodipicolinate succinylase, EC 2.3.1.117
   H2O + Succinyl-CoA + 2,3,4,5-Tetrahydrodipicolinate -> CoA + N-Succinyl-2-L-amino-6-oxoheptanedioate  (cytosol)
   Genes: 1182715.3.655.peg

16. N-acetyl-L,L-diaminopimelate deacetylase, EC 3.5.1.47
   H2O + N6-Acetyl-LL-2,6-diaminoheptanedioate <-> LL-2,6-Diaminoheptanedioate + Acetate  (cytosol)
   Genes: 1182715.3.4893_17.peg

17. diaminopimelate epimerase, EC 5.1.1.7
   LL-2,6-Diaminoheptanedioate <-> meso-2,6-Diaminoheptanedioate  (cytosol)
   Genes: WP_001160654.1 or A1YG_RS00960

18. diaminopimelate decarboxylase, EC 4.1.1.20
   meso-2,6-Diaminoheptanedioate + H+ -> CO2 + L-lysine  (cytosol)
   Genes: 1182715.3.3035_21.peg

19. HMR 6975, EC 2.1.1.43
   S-Adenosyl-L-methionine + Peptidyl-L-lysine -> Protein N6-Methyl-L-Lysine + S-Adenosyl-L-homocysteine  (cytosol)
   Genes: A1YG_RS09330

20. S-Adenosyl-L-Methionine:Cytochrome-C-L-Lysine N6-Methyltransferase, EC 2.1.1.43
   Protein N6-Methyl-L-Lysine + S-Adenosyl-L-methionine -> Protein N6,N6-dimethyl-L-lysine + S-Adenosyl-L-homocysteine  (cytosol)
   Genes: A1YG_RS09330

21. succinyl-diaminopimelate desuccinylase, EC 3.5.1.18
   H2O + N-Succinyl-LL-2,6-diaminoheptanedioate -> LL-2,6-Diaminoheptanedioate + Succinate  (cytosol)
   Genes: 1182715.3.3344.peg

Genes: 1182715.3.513.peg, 1182715.3.3351.peg, WP_000799956.1, A1YG_RS02920, WP_001295331.1, A1YG_RS19350, WP_000045305.1, 1182715.3.4893_17.peg, 1182715.3.3035_21.peg, WP_001160654.1, A1YG_RS00960, A1YG_RS09330, A1YG_RS23295, WP_000978651.1, WP_001295380.1, A1YG_RS23620, A1YG_RS21140, A1YG_RS08760, A1YG_RS00790, 1182715.3.3344.peg, 1182715.3.4393_8.peg, 1182715.3.655.peg